L-citrulline biosynthesis in an organism or community that the file does not name
Subsystem of C_beijerinckii_791 (DriesClose/Validation-PaRMMoSaHN), a genome-scale metabolic model of an organism or community that the file does not name. It holds 11 reactions and 13 genes.

- H2O + L-Glutamine -> NH3 + L-Glutamate in the cytosol. L-Glutamine amidohydrolase (EC 3.5.1.38, 3.5.1.2), encoded by HFBJIN_07355 and HFBJIN_26040.
- ATP + L-Glutamate <-> ADP + L-Glutamyl 5-phosphate in the cytosol. ATP:L-glutamate 5-phosphotransferase (EC 2.7.2.11), encoded by HFBJIN_00170.
- H+ + NADPH + L-Glutamyl 5-phosphate -> Phosphate + NADP + L-Glutamate5-semialdehyde in the cytosol. L-glutamate-5-semialdehyde:NADP+ 5-oxidoreductase (phosphorylating) (EC 1.2.1.41), encoded by HFBJIN_00175.
- 2-Oxoglutarate + Ornithine <-> L-Glutamate + L-Glutamate5-semialdehyde in the cytosol. L-Ornithine:2-oxo-acid aminotransferase (EC 2.6.1.13), encoded by HFBJIN_22345 or HFBJIN_25260.
- L-Glutamate5-semialdehyde -> H2O + H+ + 1-Pyrroline-5-carboxylate in the cytosol. L-glutamate 5-semialdehyde dehydratase (spontaneous), no gene assigned.
- 2-Oxoglutarate + Ornithine -> H2O + H+ + L-Glutamate + 3,4-Dihydro-2H-Pyrrole-2-carboxylate in the cytosol. L-ornithine:2-oxoglutarate aminotransferase (EC 2.6.1.13), encoded by HFBJIN_22345 or HFBJIN_25260.
- Carbamoylphosphate + Ornithine -> Phosphate + H+ + Citrulline in the cytosol. Carbamoyl-phosphate:L-ornithine carbamoyltransferase (EC 2.1.3.3), encoded by HFBJIN_12750 or HFBJIN_22990.
- H2O + D-Glutamine -> NH3 + D-Glutamate in the cytosol. D-Glutamine amidohydrolase (EC 3.5.1.38, 3.5.1.2), encoded by HFBJIN_07355 and HFBJIN_26040.
- NADPH + L-Glutamyl 1-phosphate -> Phosphate + NADP + L-Glutamate1-semialdehyde in the cytosol. (S)-4-Amino-5-oxopentanoate:NADP+ 5-oxidoreductase (EC 1.2.1.41), encoded by HFBJIN_00175.
- 2 H+ + NADH + 4-Hydroxy-L-glutamate <-> H2O + NAD + L-4-Hydroxyglutamatesemialdehyde in the cytosol. L-erythro-4-Hydroxyglutamate:NAD+ oxidoreductase (EC 1.2.1.88, 1.5.1.12), encoded by HFBJIN_04055 or HFBJIN_11770 or HFBJIN_13430 or HFBJIN_25270.
- L-Proline + Ubiquinone-8 -> H+ + 1-Pyrroline-5-carboxylate + Ubiquinol-8 in the cytosol. proline oxidase (EC 1.5.1.2), encoded by HFBJIN_26300.